Pathway: Microbial metabolism in diverse environments - Xiamenia xianingshaonis
KEGG pathway ebz01120
Organism: Xiamenia xianingshaonis (Prokaryotes > Bacteria > Actinomycetota > Xiamenia)
Derived from the reference map by orthology, which does not show that the pathway is active here.
Class: Pathway map

## Pentose phosphate pathway, non-oxidative phase, fructose-6P => ribose-5P (module M00007, complete in this genome)
1. D-Fructose 6-phosphate + D-Glyceraldehyde 3-phosphate <=> D-Erythrose 4-phosphate + D-Xylulose 5-phosphate (R01067, EC 2.2.1.1). Catalysed by transketolase: J7S26_05175, J7S26_05180.
2. D-Erythrose 4-phosphate + D-Fructose 6-phosphate <=> Sedoheptulose 7-phosphate + D-Glyceraldehyde 3-phosphate. Sedoheptulose 7-phosphate + D-Glyceraldehyde 3-phosphate <=> D-Erythrose 4-phosphate + D-Fructose 6-phosphate (R08575, EC 2.2.1.2). Catalysed by transaldolase: J7S26_02100.
3. Sedoheptulose 7-phosphate + D-Glyceraldehyde 3-phosphate <=> D-Ribose 5-phosphate + D-Xylulose 5-phosphate (R01641, EC 2.2.1.1). Catalysed by transketolase: J7S26_05175, J7S26_05180.
4. D-Xylulose 5-phosphate <=> D-Ribulose 5-phosphate. D-Ribulose 5-phosphate <=> D-Xylulose 5-phosphate (R01529, EC 5.1.3.1). Catalysed by ribulose-phosphate 3-epimerase: rpe (J7S26_02875).
5. D-Ribulose 5-phosphate <=> D-Ribose 5-phosphate. D-Ribose 5-phosphate <=> D-Ribulose 5-phosphate (R01056, EC 5.3.1.6). Catalysed by ribose 5-phosphate isomerase B: rpiB (J7S26_01650).

## Phosphate acetyltransferase-acetate kinase pathway, acetyl-CoA => acetate (module M00579, complete in this genome)
1. Acetyl-CoA <=> Acetyl phosphate. Acetyl-CoA + Orthophosphate <=> CoA + Acetyl phosphate (R00230, EC 2.3.1.8). Catalysed by phosphate acetyltransferase: pta (J7S26_04550).
2. Acetyl phosphate <=> Acetate. ATP + Acetate <=> ADP + Acetyl phosphate (R00315, EC 2.7.2.1). Catalysed by acetate kinase: J7S26_03800, J7S26_08420.

## Reductive pentose phosphate cycle (Calvin cycle) (module M00165, partly present)
1. CO2 + D-Ribulose 1,5-bisphosphate <=> 3-Phospho-D-glycerate. Reaction R00024. No gene is listed for this step.
2. 3-Phospho-D-glycerate <=> 3-Phospho-D-glyceroyl phosphate. ATP + 3-Phospho-D-glycerate <=> ADP + 3-Phospho-D-glyceroyl phosphate (R01512, EC 2.7.2.3). Catalysed by phosphoglycerate kinase: J7S26_02405.
3. 3-Phospho-D-glyceroyl phosphate <=> D-Glyceraldehyde 3-phosphate. D-Glyceraldehyde 3-phosphate + Orthophosphate + NAD+ <=> 3-Phospho-D-glyceroyl phosphate + NADH + H+ (R01061, EC 1.2.1.12). Catalysed by glyceraldehyde 3-phosphate dehydrogenase (phosphorylating): gap (J7S26_02400).
4. D-Glyceraldehyde 3-phosphate <=> Glycerone phosphate (R01015, EC 5.3.1.1). Catalysed by triosephosphate isomerase (TIM): J7S26_02410.
5. D-Glyceraldehyde 3-phosphate + Glycerone phosphate <=> D-Fructose 1,6-bisphosphate. D-Fructose 1,6-bisphosphate <=> Glycerone phosphate + D-Glyceraldehyde 3-phosphate (R01068, EC 4.1.2.13). Catalysed by fructose-bisphosphate aldolase / 6-deoxy-5-ketofructose 1-phosphate synthase: J7S26_07675.
6. D-Fructose 1,6-bisphosphate <=> D-Fructose 6-phosphate. D-Fructose 1,6-bisphosphate + H2O <=> D-Fructose 6-phosphate + Orthophosphate (R00762, EC 3.1.3.11). Catalysed by fructose-1,6-bisphosphatase III: J7S26_03260.
7. D-Fructose 6-phosphate + D-Glyceraldehyde 3-phosphate <=> D-Erythrose 4-phosphate + D-Xylulose 5-phosphate. Reaction R01067 (J7S26_05175, J7S26_05180), as in step 1 of module M00007.
8. D-Erythrose 4-phosphate + Glycerone phosphate <=> Sedoheptulose 1,7-bisphosphate. Reaction R01829. No gene is listed for this step.
9. From the product of step 7: D-Erythrose 4-phosphate + D-Fructose 6-phosphate <=> Sedoheptulose 7-phosphate + D-Glyceraldehyde 3-phosphate. Reaction R08575 (J7S26_02100), as in step 2 of module M00007.
10. From the product of step 8: Sedoheptulose 1,7-bisphosphate <=> Sedoheptulose 7-phosphate. Reaction R01845. No gene is listed for this step.
11. Sedoheptulose 7-phosphate + D-Glyceraldehyde 3-phosphate <=> D-Ribose 5-phosphate + D-Xylulose 5-phosphate. Reaction R01641 (J7S26_05175, J7S26_05180), as in step 3 of module M00007.
12. D-Ribose 5-phosphate <=> D-Ribulose 5-phosphate. Reaction R01056 (rpiB), as in step 5 of module M00007.
13. From the product of step 11: D-Xylulose 5-phosphate <=> D-Ribulose 5-phosphate. Reaction R01529 (rpe), as in step 4 of module M00007.
14. D-Ribulose 5-phosphate <=> D-Ribulose 1,5-bisphosphate. Reaction R01523. No gene is listed for this step.

## Reductive citrate cycle (Arnon-Buchanan cycle) (module M00173, partly present)
1. Acetyl-CoA <=> Pyruvate. 2 Reduced ferredoxin + Acetyl-CoA + CO2 + 2 H+ <=> 2 Oxidized ferredoxin + Pyruvate + CoA (R01196, EC 1.2.7.1, 1.2.7.11). Catalysed by pyruvate ferredoxin oxidoreductase alpha subunit: porA (J7S26_06130); pyruvate ferredoxin oxidoreductase beta subunit: J7S26_06125; 2-oxoglutarate/2-oxoacid ferredoxin oxidoreductase subunit alpha: J7S26_02960; 2-oxoglutarate/2-oxoacid ferredoxin oxidoreductase subunit beta: J7S26_02965; pyruvate-ferredoxin/flavodoxin oxidoreductase: nifJ (J7S26_05670). Alternatively: Pyruvate + CoA + Oxidized flavodoxin <=> Acetyl-CoA + CO2 + Reduced flavodoxin (R10866, EC 1.2.8.1). Catalysed by pyruvate-ferredoxin/flavodoxin oxidoreductase: nifJ.
2. Pyruvate <=> Phosphoenolpyruvate. ATP + Pyruvate + Orthophosphate <=> AMP + Phosphoenolpyruvate + Diphosphate (R00206, EC 2.7.9.1). Catalysed by pyruvate, orthophosphate dikinase: J7S26_04600.
3. Phosphoenolpyruvate <=> Oxaloacetate. Reaction R00345. No gene is listed for this step.
4. Oxaloacetate <=> (S)-Malate. Reaction R00342. No gene is listed for this step.
5. (S)-Malate <=> Fumarate. (S)-Malate <=> Fumarate + H2O (R01082, EC 4.2.1.2). Catalysed by fumarate hydratase subunit alpha: J7S26_05565; fumarate hydratase subunit beta: J7S26_05560.
6. Fumarate <=> Succinate. Reaction R02164 or R00402. No gene is listed for this step.
7. Succinate <=> Succinyl-CoA. Reaction R00405. No gene is listed for this step.
8. Succinyl-CoA <=> 2-Oxoglutarate. 2 Reduced ferredoxin + Succinyl-CoA + CO2 + 2 H+ <=> 2 Oxidized ferredoxin + 2-Oxoglutarate + CoA (R01197, EC 1.2.7.11, 1.2.7.3). Catalysed by 2-oxoglutarate/2-oxoacid ferredoxin oxidoreductase subunit alpha: J7S26_02960; 2-oxoglutarate/2-oxoacid ferredoxin oxidoreductase subunit beta: J7S26_02965; 2-oxoglutarate ferredoxin oxidoreductase subunit delta: J7S26_02955; 2-oxoglutarate ferredoxin oxidoreductase subunit gamma: J7S26_02970.
9. 2-Oxoglutarate <=> Isocitrate. Isocitrate + NADP+ <=> 2-Oxoglutarate + CO2 + NADPH + H+ (R00267, EC 1.1.1.42). Catalysed by isocitrate dehydrogenase: J7S26_04490.
10. Isocitrate <=> cis-Aconitate. Isocitrate <=> cis-Aconitate + H2O (R01900, EC 4.2.1.3). Catalysed by aconitate hydratase: acnA (J7S26_06815).
11. cis-Aconitate <=> Citrate. Citrate <=> cis-Aconitate + H2O (R01325, EC 4.2.1.3). Catalysed by aconitate hydratase: acnA.
12. Citrate <=> (3S)-Citryl-CoA. Reaction R01322. No gene is listed for this step.
13. (3S)-Citryl-CoA <=> Oxaloacetate + Acetyl-CoA. Reaction R00354. No gene is listed for this step.

## Further reactions
Acetyl-CoA <=> Malonyl-CoA. ATP + Acetyl-CoA + HCO3- <=> ADP + Orthophosphate + Malonyl-CoA (R00742, EC 6.4.1.2). Catalysed by acetyl-CoA carboxylase, biotin carboxylase subunit: accC (J7S26_01370).
Oxaloacetate + Acetyl-CoA <=> Citrate. Citrate + CoA <=> Acetyl-CoA + H2O + Oxaloacetate (R00351, EC 2.3.3.1, 2.3.3.5). Catalysed by citrate synthase: J7S26_00085.
Isocitrate <=> Oxalosuccinate. Isocitrate + NADP+ <=> Oxalosuccinate + NADPH + H+ (R01899, EC 1.1.1.42). Catalysed by isocitrate dehydrogenase: J7S26_04490.
Oxalosuccinate <=> 2-Oxoglutarate. Oxalosuccinate <=> 2-Oxoglutarate + CO2 (R00268, EC 1.1.1.42). Catalysed by isocitrate dehydrogenase: J7S26_04490.
2-Oxoglutarate <=> L-Glutamate. L-Glutamate + NADP+ + H2O <=> 2-Oxoglutarate + Ammonia + NADPH + H+ (R00248, EC 1.4.1.4). Catalysed by glutamate dehydrogenase (NADP+): gdhA (J7S26_03465).
Glycine <=> L-Serine. 5,10-Methylenetetrahydrofolate + Glycine + H2O <=> Tetrahydrofolate + L-Serine (R00945, EC 2.1.2.1). Catalysed by glycine hydroxymethyltransferase: J7S26_01655.
2-Phospho-D-glycerate <=> Phosphoenolpyruvate. 2-Phospho-D-glycerate <=> Phosphoenolpyruvate + H2O (R00658, EC 4.2.1.11). Catalysed by enolase 1/2/3: eno (J7S26_06995).
Phenylacetic acid <=> Phenylacetyl-CoA. ATP + Phenylacetic acid + CoA <=> AMP + Diphosphate + Phenylacetyl-CoA (R02539, EC 6.2.1.30). Catalysed by phenylacetate-CoA ligase: J7S26_04335, J7S26_04775, J7S26_06150, J7S26_07815.
Acetate <=> Acetyl-CoA. ATP + Acetate + CoA <=> AMP + Diphosphate + Acetyl-CoA (R00235, EC 6.2.1.1). Catalysed by acetyl-CoA synthetase: J7S26_02945, J7S26_02980.
Formate + Tetrahydrofolate <=> 10-Formyltetrahydrofolate. Tetrahydrofolate + Formate + ATP <=> ADP + Orthophosphate + 10-Formyltetrahydrofolate (R00943, EC 6.3.4.3). Catalysed by formate--tetrahydrofolate ligase: J7S26_00315.
10-Formyltetrahydrofolate <=> 5,10-Methenyltetrahydrofolate. 5,10-Methenyltetrahydrofolate + H2O <=> 10-Formyltetrahydrofolate + H+ (R01655, EC 3.5.4.9). Catalysed by methylenetetrahydrofolate dehydrogenase (NADP+) / methenyltetrahydrofolate cyclohydrolase: J7S26_00325.
5,10-Methenyltetrahydrofolate <=> 5,10-Methylenetetrahydrofolate. 5,10-Methylenetetrahydrofolate + NADP+ <=> 5,10-Methenyltetrahydrofolate + NADPH (R01220, EC 1.5.1.5). Catalysed by methylenetetrahydrofolate dehydrogenase (NADP+) / methenyltetrahydrofolate cyclohydrolase: J7S26_00325.
L-Aspartate <=> 4-Phospho-L-aspartate. ATP + L-Aspartate <=> ADP + 4-Phospho-L-aspartate (R00480, EC 2.7.2.4). Catalysed by aspartate kinase: J7S26_06315.
4-Phospho-L-aspartate <=> L-Aspartate 4-semialdehyde. L-Aspartate 4-semialdehyde + Orthophosphate + NADP+ <=> 4-Phospho-L-aspartate + NADPH + H+ (R02291, EC 1.2.1.11). Catalysed by aspartate-semialdehyde dehydrogenase: J7S26_06300.
D-Fructose 6-phosphate <=> D-Fructose 1,6-bisphosphate. ATP + D-Fructose 6-phosphate <=> ADP + D-Fructose 1,6-bisphosphate (R00756, EC 2.7.1.11). Catalysed by ATP-dependent phosphofructokinase / diphosphate-dependent phosphofructokinase: J7S26_06355.
Oxaloacetate <=> Phosphoenolpyruvate. ATP + Oxaloacetate <=> ADP + Phosphoenolpyruvate + CO2 (R00341, EC 4.1.1.49). Catalysed by phosphoenolpyruvate carboxykinase (ATP): pckA (J7S26_07415).
Nitrite <=> Nitrate. Nitrite + Acceptor + H2O <=> Nitrate + Reduced acceptor (R00798, EC 1.7.99.-). Catalysed by nitrate reductase (cytochrome): J7S26_05990.
(Z)-But-2-ene-1,2,3-tricarboxylate <=> (2S,3R)-3-Hydroxybutane-1,2,3-tricarboxylate. (2S,3R)-3-Hydroxybutane-1,2,3-tricarboxylate <=> (Z)-But-2-ene-1,2,3-tricarboxylate + H2O (R04425, EC 4.2.1.99). Catalysed by aconitate hydratase A / 2-methylisocitrate dehydratase: acnA.
Pyruvate <=> Phosphoenolpyruvate. ATP + Pyruvate <=> ADP + Phosphoenolpyruvate (R00200, EC 2.7.1.40). Catalysed by pyruvate kinase: pyk (J7S26_02625).
L-Glutamate <=> L-Glutamyl-tRNA(Glu). tRNA(Glu) + L-Glutamate + ATP <=> L-Glutamyl-tRNA(Glu) + Diphosphate + AMP (R05578, EC 6.1.1.17). Catalysed by glutamyl-tRNA synthetase: J7S26_04165, gluQ (J7S26_04330).
3-Phospho-D-glycerate <=> 3-Phosphonooxypyruvate. 3-Phospho-D-glycerate + NAD+ <=> 3-Phosphonooxypyruvate + NADH + H+ (R01513, EC 1.1.1.95). Catalysed by D-3-phosphoglycerate dehydrogenase / 2-oxoglutarate reductase: J7S26_00210, J7S26_02155, J7S26_03610.
D-Fructose 6-phosphate <=> D-Fructose 1,6-bisphosphate. Diphosphate + D-Fructose 6-phosphate <=> Orthophosphate + D-Fructose 1,6-bisphosphate (R00764, EC 2.7.1.90). Catalysed by ATP-dependent phosphofructokinase / diphosphate-dependent phosphofructokinase: J7S26_06355.
D-Ribose 5-phosphate <=> 5-Phospho-alpha-D-ribose 1-diphosphate. ATP + D-Ribose 5-phosphate <=> AMP + 5-Phospho-alpha-D-ribose 1-diphosphate (R01049, EC 2.7.6.1). Catalysed by ribose-phosphate pyrophosphokinase: J7S26_06730.
L-Serine <=> O-Acetyl-L-serine. L-Serine + Acetyl-CoA <=> O-Acetyl-L-serine + CoA (R00586, EC 2.3.1.30). Catalysed by serine O-acetyltransferase: J7S26_06560.
Hydrogen sulfide + O-Acetyl-L-serine <=> Acetate + L-Cysteine. O-Acetyl-L-serine + Hydrogen sulfide <=> L-Cysteine + Acetate (R00897, EC 2.5.1.47). Catalysed by cysteine synthase: cysK (J7S26_01190), J7S26_03580.
L-Serine <=> 5,10-Methylenetetrahydromethanopterin. L-Serine + 5,6,7,8-Tetrahydromethanopterin <=> 5,10-Methylenetetrahydromethanopterin + Glycine + H2O (R09099, EC 2.1.2.1). Catalysed by glycine hydroxymethyltransferase: J7S26_01655.
2-Phospho-D-glycerate <=> 3-Phospho-D-glycerate (R01518, EC 5.4.2.12). Catalysed by 2,3-bisphosphoglycerate-independent phosphoglycerate mutase: J7S26_02415.
L-Aspartate 4-semialdehyde <=> (2S,4S)-4-Hydroxy-2,3,4,5-tetrahydrodipicolinate. L-Aspartate 4-semialdehyde + Pyruvate <=> (2S,4S)-4-Hydroxy-2,3,4,5-tetrahydrodipicolinate + H2O (R10147, EC 4.3.3.7). Catalysed by 4-hydroxy-tetrahydrodipicolinate synthase: dapA (J7S26_03935), J7S26_05700.
Ammonia <=> L-Glutamine. ATP + L-Glutamate + Ammonia <=> ADP + Orthophosphate + L-Glutamine (R00253, EC 6.3.1.2). Catalysed by glutamine synthetase: J7S26_05355, J7S26_06190.
Dimethyl sulfide <=> Dimethyl sulfoxide. Dimethyl sulfide + Menaquinone + H2O <=> Dimethyl sulfoxide + Menaquinol (R09501, EC 1.8.5.3). Catalysed by dimethyl sulfoxide reductase iron-sulfur subunit: J7S26_05020; anaerobic dimethyl sulfoxide reductase subunit A: J7S26_01300, J7S26_05025; anaerobic dimethyl sulfoxide reductase subunit B: J7S26_01305.
Carbamoyl phosphate <=> Ammonia + CO2. ATP + Ammonia + HCO3- <=> ADP + Carbamoyl phosphate + H2O (R00150, EC 2.7.2.2). Catalysed by carbamate kinase: arcC (J7S26_04995).
D-Glucose 1-phosphate <=> UDP-glucose. UTP + D-Glucose 1-phosphate <=> Diphosphate + UDP-glucose (R00289, EC 2.7.7.9). Catalysed by UTP--glucose-1-phosphate uridylyltransferase: J7S26_06415.
UDP-glucose <=> UDP-glucuronate. UDP-glucose + H2O + 2 NAD+ <=> UDP-glucuronate + 2 NADH + 2 H+ (R00286, EC 1.1.1.22). Catalysed by UDPglucose 6-dehydrogenase: J7S26_02390.
D-Fructose 1-phosphate <=> Glycerone phosphate. D-Fructose 1-phosphate <=> Glycerone phosphate + D-Glyceraldehyde (R02568, EC 4.1.2.13). Catalysed by fructose-bisphosphate aldolase / 6-deoxy-5-ketofructose 1-phosphate synthase: J7S26_07675.
O-Phospho-L-homoserine <=> L-Threonine. O-Phospho-L-homoserine + H2O <=> L-Threonine + Orthophosphate (R01466, EC 4.2.3.1). Catalysed by threonine synthase: J7S26_05895.
L-Homoserine <=> L-Aspartate 4-semialdehyde. L-Homoserine + NAD+ <=> L-Aspartate 4-semialdehyde + NADH + H+ (R01773, EC 1.1.1.3). Catalysed by homoserine dehydrogenase: J7S26_05415.
L-Homoserine <=> L-Aspartate 4-semialdehyde. L-Homoserine + NADP+ <=> L-Aspartate 4-semialdehyde + NADPH + H+ (R01775, EC 1.1.1.3). Catalysed by homoserine dehydrogenase: J7S26_05415.
LL-2,6-Diaminoheptanedioate <=> meso-2,6-Diaminoheptanedioate (R02735, EC 5.1.1.7). Catalysed by diaminopimelate epimerase: J7S26_04265.
meso-2,6-Diaminoheptanedioate <=> L-Lysine. meso-2,6-Diaminoheptanedioate <=> L-Lysine + CO2 (R00451, EC 4.1.1.20). Catalysed by diaminopimelate decarboxylase: lysA (J7S26_06535).
D-Allose 6-phosphate <=> D-Allulose 6-phosphate (R09030, EC 5.3.1.6). Catalysed by ribose 5-phosphate isomerase B: rpiB.
O-Phospho-L-serine <=> 3-Phosphonooxypyruvate. O-Phospho-L-serine + 2-Oxoglutarate <=> 3-Phosphonooxypyruvate + L-Glutamate (R04173, EC 2.6.1.52). Catalysed by phosphoserine aminotransferase: serC (J7S26_02800).
2,3,4,5-Tetrahydrodipicolinate <=> (2S,4S)-4-Hydroxy-2,3,4,5-tetrahydrodipicolinate. 2,3,4,5-Tetrahydrodipicolinate + NAD+ + H2O <=> (2S,4S)-4-Hydroxy-2,3,4,5-tetrahydrodipicolinate + NADH + H+ (R04198, EC 1.17.1.8). Catalysed by 4-hydroxy-tetrahydrodipicolinate reductase: J7S26_03930.
2,3,4,5-Tetrahydrodipicolinate <=> (2S,4S)-4-Hydroxy-2,3,4,5-tetrahydrodipicolinate. 2,3,4,5-Tetrahydrodipicolinate + NADP+ + H2O <=> (2S,4S)-4-Hydroxy-2,3,4,5-tetrahydrodipicolinate + NADPH + H+ (R04199, EC 1.17.1.8). Catalysed by 4-hydroxy-tetrahydrodipicolinate reductase: J7S26_03930.
N-Succinyl-LL-2,6-diaminoheptanedioate <=> N-Succinyl-2-L-amino-6-oxoheptanedioate. N-Succinyl-LL-2,6-diaminoheptanedioate + 2-Oxoglutarate <=> N-Succinyl-2-L-amino-6-oxoheptanedioate + L-Glutamate (R04475, EC 2.6.1.17). Catalysed by acetylornithine/N-succinyldiaminopimelate aminotransferase: J7S26_00965.
2,4-Diamino-6-nitrotoluene <=> 2,4-Diamino-6-hydroxylaminotoluene (R08034, EC 1.2.7.1). Catalysed by pyruvate ferredoxin oxidoreductase alpha subunit: porA; pyruvate ferredoxin oxidoreductase beta subunit: J7S26_06125.

## Modules complete in this genome
Pentose phosphate pathway, non-oxidative phase, fructose-6P => ribose-5P (M00007)
Phosphate acetyltransferase-acetate kinase pathway, acetyl-CoA => acetate (M00579)
